One subsystem of Path2Models BMID000000140391, a genome-scale metabolic model of Hippea maritima (strain ATCC 700847 / DSM 10411 / MH2): 4 reactions and 5 genes.
The model assigns no subsystems; reactions are grouped by the KEGG pathway of their KEGG reaction, so a group may be only a fragment of its pathway. Arrows are two-way because the pipeline did not curate directions.

1. Acetyl-CoA:acetyl-CoA C-acetyltransferase, EC 2.3.1.16, 2.3.1.9
   CoA + acetoacetyl-CoA(4-) ⇌ 2 acetyl-CoA(4-)  (intracellular)
   Genes: Hipma_1411

2. (S)-3-Hydroxybutanoyl-CoA hydro-lyase, EC 4.2.1.-, 4.2.1.116, 4.2.1.17, 4.2.1.55
   H2O + crotonoyl-CoA(4-) ⇌ (S)-3-hydroxybutanoyl-CoA(4-)  (intracellular)
   Genes: Hipma_1412 or MetaCyc_GHVE_722_MONOMER or MetaCyc_GHVE_833_MONOMER

3. 3-Indoleacetonitrile aminohydrolase, EC 3.5.5.1
   H(+) + indole-3-acetonitrile + 2 H2O ⇌ H(+) + NH4(+) + indole-3-acetate  (intracellular)
   Genes: MetaCyc_GHVE_1602_MONOMER

4. R04293
   H2O + quinolinate(2-) ⇌ cis,cis-2-amino-3-(3-oxoprop-1-enyl)but-2-enedioate  (intracellular)

Genes: Hipma_1411, Hipma_1412, MetaCyc_GHVE_722_MONOMER, MetaCyc_GHVE_833_MONOMER, MetaCyc_GHVE_1602_MONOMER

Subsystem: Tryptophan metabolism